One subsystem of Path2Models BMID000000141441, a genome-scale metabolic model of Lactobacillus plantarum (strain ST-III): 1 reaction and 2 genes.
The model assigns no subsystems; reactions are grouped by the KEGG pathway of their KEGG reaction, so a group may be only a fragment of its pathway. Arrows are two-way because the pipeline did not curate directions.

1. sedoheptulose-7-phosphate:D-glyceraldehyde-3-phosphate glycolaldehydetransferase, EC 2.2.1.-, 2.2.1.1
   sedoheptulose 7-phosphate(2-) + 1-deoxy-1-imino-D-erythrose 4-phosphate <=> 3-amino-3-deoxy-D-fructose 6-phosphate + D-ribose 5-phosphate  (intracellular)
   Genes: LPST_C0868 or LPST_C2888

Subsystem: Biosynthesis of ansamycins